One subsystem of 1203566.0 (lanl/friendlyNets), a genome-scale metabolic model of Corynebacterium sp. KPL1859: 9 reactions and 7 genes.
The model file names no subsystems; reactions are grouped by the subsystem or pathway that their identifiers have in BiGG, VMH, KEGG or MetaCyc, so a group may be only a fragment of its pathway.

- R-3-hydroxypalmitoyl-acyl-carrierprotein- + NADP ⇌ 3-oxohexadecanoyl-acp + NADPH in the cytosol. (3R)-3-Hydroxypalmitoyl-[acyl-carrier-protein]:NADP+ oxidoreductase (EC 1.1.1.100, 2.3.1.85, 2.3.1.86), encoded by ERS80356.1.
- D-3-Hydroxydodecanoyl-[acp] + NADP ⇌ 3-oxododecanoyl-acp + NADPH in the cytosol. (3R)-3-Hydroxydodecanoyl-[acyl-carrier-protein]:NADP+ oxidoreductase (EC 1.1.1.100, 2.3.1.85, 2.3.1.86), encoded by ERS80356.1.
- (R)-3-Hydroxydecanoyl-[acyl-carrier protein] + NADP ⇌ 3-oxodecanoyl-acp + NADPH + H+ in the cytosol. (3R)-3-Hydroxydecanoyl-[acyl-carrier-protein]:NADP+ oxidoreductase (EC 1.1.1.100, 2.3.1.85, 2.3.1.86), encoded by ERS80356.1.
- D-3-Hydroxyhexanoyl-[acp] + NADP ⇌ 3-Oxohexanoyl-[acp] + NADPH in the cytosol. (3R)-3-Hydroxyhexanoyl-[acyl-carrier-protein]:NADP+ oxidoreductase (EC 1.1.1.100, 2.3.1.85, 2.3.1.86), encoded by ERS80356.1.
- (R)-3-Hydroxybutanoyl-[acyl-carrier protein] + NADP ⇌ Acetoacetyl-ACP + NADPH in the cytosol. (3R)-3-Hydroxybutanoyl-[acyl-carrier protein]:NADP+ oxidoreductase (EC 1.1.1.100, 2.3.1.85, 2.3.1.86), encoded by ERS80356.1.
- ATP + CoA + Palmitate → Palmitoyl-CoA + PPi + AMP + H+ in the cytosol. Palmitate:CoA ligase (AMP-forming) (EC 6.2.1.3), encoded by ERS78962.1 or ERS78999.1 or ERS80280.1 or ERS78997.1 or ERS78996.1.
- HMA + NADP ⇌ 3-oxotetradecanoyl-acp + NADPH in the cytosol. (3R)-3-Hydroxytetradecanoyl-[acyl-carrier-protein]:NADP+ oxidoreductase (EC 1.1.1.100, 2.3.1.85, 2.3.1.86), encoded by ERS80356.1.
- ATP + Acetyl-CoA + H2CO3 → ADP + Phosphate + H+ + Malonyl-CoA in the cytosol. Acetyl-CoA:carbon-dioxide ligase (ADP-forming) (EC 6.4.1.2), encoded by ERS77925.1 or ERS77925.1.
- (R)-3-Hydroxyoctanoyl-[acyl-carrier protein] + NADP ⇌ 3-oxooctanoyl-acp + NADPH + H+ in the cytosol. (3R)-3-Hydroxyoctanoyl-[acyl-carrier-protein]:NADP+ oxidoreductase (EC 1.1.1.100, 2.3.1.85, 2.3.1.86), encoded by ERS80356.1.

Genes: ERS80356.1, ERS78962.1, ERS78999.1, ERS80280.1, ERS78997.1, ERS78996.1, ERS77925.1

Subsystem: Fatty acid biosynthesis